GCA_000011065.1 (dienerlab/2026_strain_course): cis-genanyl-CoA degradation
Organism: an organism or community that the file does not name
4 reactions and 4 genes.

reaction | equation | compartment | EC | gene rule | PMID
rxn00175_c0: Acetate:CoA ligase (AMP-forming) | ATP + CoA + Acetate -> H+ + AMP + PPi + Acetyl-CoA | cytosol | 6.2.1.1 | AE015928_1_3855 | -
rxn00226_c0: ATP:acetate adenylyltransferase | ATP + Acetate -> PPi + Acetyl adenylate | cytosol | 6.2.1.1 | AE015928_1_3855 | -
rxn00176_c0: acetyl adenylate:CoA acetyltransferase | CoA + Acetyl adenylate -> H+ + AMP + Acetyl-CoA | cytosol | 6.2.1.1 | AE015928_1_3855 | -
rxn11569_c0: geranoyl-CoA:carbon-dioxide ligase (ADP-forming) | ATP + H2CO3 + Geranoyl-CoA <-> H+ + ADP + Phosphate + Isohexenyl-glutaconyl-CoA | cytosol | 6.4.1.5 | AE015928_1_1487 or AE015928_1_1729 or AE015928_1_1966 | -